Transport, Outer Membrane Porin in Salmonella enterica subsp. enterica serovar Typhimurium str. LT2 (part 1 of 2)
Subsystem of Published model STM_v1_0, a genome-scale metabolic model of Salmonella enterica subsp. enterica serovar Typhimurium str. LT2. It holds 270 reactions and 5 genes.
The model file names no subsystems; reactions are grouped by the subsystem or pathway that their identifiers have in BiGG, VMH, KEGG or MetaCyc, so a group may be only a fragment of its pathway.

1. R Propane 1 2 diol transport via diffusion extracellular to periplasm (12PPDRtex)
   R-Propane-1-2-diol [extracellular] <=> R-Propane-1-2-diol [periplasm]
   Genes: phoE [STM0320] or ompF [STM0999] or ompN [STM1473] or ompC [STM2267]

2. S Propane 1 2 diol transport via diffusion extracellular to periplasm (12PPDStex)
   S-Propane-1-2-diol [extracellular] <=> S-Propane-1-2-diol [periplasm]
   Genes: phoE [STM0320] or ompF [STM0999] or ompN [STM1473] or ompC [STM2267]

3. 23cAMP transport via diffusion extracellular to periplasm (23CAMPtex)
   2-3-Cyclic-AMP [extracellular] <=> 2-3-Cyclic-AMP [periplasm]
   Genes: phoE [STM0320] or ompF [STM0999] or ompN [STM1473] or ompC [STM2267]

4. 23cCMP transport via diffusion extracellular to periplasm (23CCMPtex)
   2-3-Cyclic-CMP [extracellular] <=> 2-3-Cyclic-CMP [periplasm]
   Genes: phoE [STM0320] or ompF [STM0999] or ompN [STM1473] or ompC [STM2267]

5. 23cGMP transport via diffusion extracellular to periplasm (23CGMPtex)
   2-3-Cyclic-GMP [extracellular] <=> 2-3-Cyclic-GMP [periplasm]
   Genes: phoE [STM0320] or ompF [STM0999] or ompN [STM1473] or ompC [STM2267]

6. 23cUMP transport via diffusion extracellular to periplasm (23CUMPtex)
   2-3-Cyclic-UMP [extracellular] <=> 2-3-Cyclic-UMP [periplasm]
   Genes: phoE [STM0320] or ompF [STM0999] or ompN [STM1473] or ompC [STM2267]

7. 2 3 diaminopropionate transport via diffusion (23DAPPAtex)
   2-3-diaminopropionate [extracellular] <=> 2-3-diaminopropionate [periplasm]
   Genes: phoE [STM0320] or ompF [STM0999] or ompN [STM1473] or ompC [STM2267]

8. meso 2 6 Diaminoheptanedioate transport via diffusion extracellular to periplasm (26DAHtex)
   meso-2-6-Diaminoheptanedioate [extracellular] <=> meso-2-6-Diaminoheptanedioate [periplasm]
   Genes: phoE [STM0320] or ompF [STM0999] or ompN [STM1473] or ompC [STM2267]

9. dihydroxyphenylacetaldehyde transport via diffusion extracellular to periplasm (34dhpactex)
   3-4-Dihydroxyphenylacetaldehyde [extracellular] <=> 3-4-Dihydroxyphenylacetaldehyde [periplasm]
   Genes: phoE [STM0320] or ompF [STM0999] or ompN [STM1473] or ompC [STM2267]

10. 3AMP transport via diffusion extracellular to periplasm (3AMPtex)
   3-AMP [extracellular] <=> 3-AMP [periplasm]
   Genes: phoE [STM0320] or ompF [STM0999] or ompN [STM1473] or ompC [STM2267]

11. 3CMP transport via diffusion extracellular to periplasm (3CMPtex)
   3-cmp [extracellular] <=> 3-cmp [periplasm]
   Genes: phoE [STM0320] or ompF [STM0999] or ompN [STM1473] or ompC [STM2267]

12. 3GMP transport via diffusion extracellular to periplasm (3GMPtex)
   3-GMP [extracellular] <=> 3-GMP [periplasm]
   Genes: phoE [STM0320] or ompN [STM1473] or ompC [STM2267] or ompF [STM0999]

13. LalaDgluMdap tripeptide transport via diffusion extracellular to periplasm (3PEPTtex)
   L-alanine-D-glutamate-meso-2-6-diaminoheptanedioate [extracellular] <=> L-alanine-D-glutamate-meso-2-6-diaminoheptanedioate [periplasm]
   Genes: phoE [STM0320] or ompF [STM0999] or ompN [STM1473] or ompC [STM2267]

14. 3UMP transport via diffusion extracellular to periplasm (3UMPtex)
   3-UMP [extracellular] <=> 3-UMP [periplasm]
   Genes: phoE [STM0320] or ompF [STM0999] or ompN [STM1473] or ompC [STM2267]

15. 4 hydroxyphenylacetaldehyde transport via diffusion extracellular to periplasm (4HOXPACDtex)
   4-Hydroxyphenylacetaldehyde [extracellular] <=> 4-Hydroxyphenylacetaldehyde [periplasm]
   Genes: phoE [STM0320] or ompF [STM0999] or ompN [STM1473] or ompC [STM2267]

16. LalaDgluMdapDala pentapeptide transport via diffusion extracellular to periplasm (4PEPTtex)
   L-alanine-D-glutamate-meso-2-6-diaminoheptanedioate-D-alanine [extracellular] <=> L-alanine-D-glutamate-meso-2-6-diaminoheptanedioate-D-alanine [periplasm]
   Genes: phoE [STM0320] or ompF [STM0999] or ompN [STM1473] or ompC [STM2267]

17. 5 Dehydro D gluconate transport via diffusion extracellular to periplasm (5DGLCNtex)
   5-Dehydro-D-gluconate [extracellular] <=> 5-Dehydro-D-gluconate [periplasm]
   Genes: phoE [STM0320] or ompN [STM1473] or ompF [STM0999] or ompC [STM2267]

18. 4 aminobutyrate transport via diffusion extracellular to periplasm (ABUTtex)
   4-Aminobutanoate [extracellular] <=> 4-Aminobutanoate [periplasm]
   Genes: phoE [STM0320] or ompF [STM0999] or ompN [STM1473] or ompC [STM2267]

19. acetoacetate transport via diffusion extracellular to periplasm (ACACtex)
   Acetoacetate [extracellular] <=> Acetoacetate [periplasm]
   Genes: phoE [STM0320] or ompF [STM0999] or ompN [STM1473] or ompC [STM2267]

20. acetaldehyde transport via diffusion extracellular to periplasm (ACALDtex)
   Acetaldehyde [extracellular] <=> Acetaldehyde [periplasm]
   Genes: phoE [STM0320] or ompF [STM0999] or ompN [STM1473] or ompC [STM2267]

21. N acetyl D galactosamine 1 phosphate transport via diffusion extracellular to periplasm (ACGAL1Ptex)
   N-Acetyl-D-galactosamine-1-phosphate [extracellular] <=> N-Acetyl-D-galactosamine-1-phosphate [periplasm]
   Genes: phoE [STM0320] or ompF [STM0999] or ompN [STM1473] or ompC [STM2267]

22. N acetyl D galactosamine transport via diffusion extracellular to periplasm (ACGALtex)
   N-Acetyl-D-galactosamine [extracellular] <=> N-Acetyl-D-galactosamine [periplasm]
   Genes: phoE [STM0320] or ompF [STM0999] or ompN [STM1473] or ompC [STM2267]

23. N acetyl D glucosamine 1 phosphate transport via diffusion extracellular to periplasm (ACGAM1Ptex)
   N-Acetyl-D-glucosamine-1-phosphate [extracellular] <=> N-Acetyl-D-glucosamine-1-phosphate [periplasm]
   Genes: phoE [STM0320] or ompF [STM0999] or ompN [STM1473] or ompC [STM2267]

24. N Acetyl D glucosamine transport via diffusion extracellular to periplasm (ACGAtex)
   N-Acetyl-D-glucosamine [extracellular] <=> N-Acetyl-D-glucosamine [periplasm]
   Genes: phoE [STM0320] or ompF [STM0999] or ompN [STM1473] or ompC [STM2267]

25. N acetyl D mannosamine transport via diffusion extracellular to periplasm (ACMANAtex)
   N-Acetyl-D-mannosamine [extracellular] <=> N-Acetyl-D-mannosamine [periplasm]
   Genes: ompC [STM2267] or phoE [STM0320] or ompF [STM0999] or ompN [STM1473]

26. N acetylmuramate transport via diffusion extracellular to periplasm (ACMUMtex)
   N-Acetylmuramate [extracellular] => N-Acetylmuramate [periplasm]
   Genes: phoE [STM0320] or ompF [STM0999] or ompN [STM1473] or ompC [STM2267]

27. O Acetyl L serine transport via diffusion extracellular to periplasm (ACSERtex)
   O-Acetyl-L-serine [extracellular] <=> O-Acetyl-L-serine [periplasm]
   Genes: phoE [STM0320] or ompF [STM0999] or ompN [STM1473] or ompC [STM2267]

28. Acetate transport via diffusion extracellular to periplasm (ACtex)
   Acetate [extracellular] <=> Acetate [periplasm]
   Genes: phoE [STM0320] or ompF [STM0999] or ompN [STM1473] or ompC [STM2267]

29. adenine transport via diffusion extracellular to periplasm (ADEtex)
   Adenine [extracellular] <=> Adenine [periplasm]
   Genes: phoE [STM0320] or ompF [STM0999] or ompN [STM1473] or ompC [STM2267]

30. agmatine transport via diffusion extracellular to periplasm (AGMtex)
   Agmatine [extracellular] <=> Agmatine [periplasm]
   Genes: phoE [STM0320] or ompF [STM0999] or ompN [STM1473] or ompC [STM2267]

31. alpha ketoglutarate transport via diffusion extracellular to periplasm (AKGtex)
   2-Oxoglutarate [extracellular] <=> 2-Oxoglutarate [periplasm]
   Genes: phoE [STM0320] or ompF [STM0999] or ompN [STM1473] or ompC [STM2267]

32. D alanyl D alanine DalaDala transport via diffusion extracellular to periplasm (ALAALAtex)
   D-Alanyl-D-alanine [extracellular] <=> D-Alanyl-D-alanine [periplasm]
   Genes: phoE [STM0320] or ompF [STM0999] or ompN [STM1473] or ompC [STM2267]

33. L alanine transport via diffusion extracellular to periplasm (ALAtex)
   L-Alanine [extracellular] <=> L-Alanine [periplasm]
   Genes: phoE [STM0320] or ompF [STM0999] or ompN [STM1473] or ompC [STM2267]

34. allantoin transport via diffusion extracellular to periplasm (ALLTNtex)
   Allantoin [extracellular] <=> Allantoin [periplasm]
   Genes: phoE [STM0320] or ompF [STM0999] or ompN [STM1473] or ompC [STM2267]

35. Allose transport via diffusion extracellular to periplasm (ALLtex)
   D-Allose [extracellular] <=> D-Allose [periplasm]
   Genes: phoE [STM0320] or ompF [STM0999] or ompN [STM1473] or ompC [STM2267]

36. AMP transport via diffusion extracellular to periplasm (AMPtex)
   AMP [extracellular] <=> AMP [periplasm]
   Genes: ompF [STM0999] or ompN [STM1473] or ompC [STM2267] or phoE [STM0320]

37. GlcNAc anhMurNAc transport via diffusion extracellular to periplasm (ANHGMtex)
   N-Acetyl-D-glucosamine-anhydrous-N-Acetylmuramic-acid [extracellular] <=> N-Acetyl-D-glucosamine-anhydrous-N-Acetylmuramic-acid [periplasm]
   Genes: phoE [STM0320] or ompF [STM0999] or ompN [STM1473] or ompC [STM2267]

38. L arabinose transport via diffusion extracellular to periplasm (ARBtex)
   L-Arabinose [extracellular] <=> L-Arabinose [periplasm]
   Genes: phoE [STM0320] or ompF [STM0999] or ompN [STM1473] or ompC [STM2267]

39. L arginine transport via diffusion extracellular to periplasm (ARGtex)
   L-Arginine [extracellular] <=> L-Arginine [periplasm]
   Genes: phoE [STM0320] or ompF [STM0999] or ompN [STM1473] or ompC [STM2267]

40. L ascorbate transport via diffusion extracellular to periplasm (ASCBtex)
   L-Ascorbate [extracellular] <=> L-Ascorbate [periplasm]
   Genes: phoE [STM0320] or ompF [STM0999] or ompN [STM1473] or ompC [STM2267]

41. L asparagine transport via diffusion extracellular to periplasm (ASNtex)
   L-Asparagine [extracellular] <=> L-Asparagine [periplasm]
   Genes: phoE [STM0320] or ompF [STM0999] or ompN [STM1473] or ompC [STM2267]

42. arsenite transport via diffusion extracellular to periplasm (ASO3tex)
   arsenite [extracellular] <=> arsenite [periplasm]
   Genes: phoE [STM0320] or ompF [STM0999] or ompN [STM1473] or ompC [STM2267]

43. L aspartate transport via diffusion extracellular to periplasm (ASPtex)
   L-Aspartate [extracellular] <=> L-Aspartate [periplasm]
   Genes: phoE [STM0320] or ompF [STM0999] or ompN [STM1473] or ompC [STM2267]

44. beta alanine transport via diffusion extracellular to periplasm (BALAtex)
   beta-Alanine [extracellular] <=> beta-Alanine [periplasm]
   Genes: phoE [STM0320] or ompF [STM0999] or ompN [STM1473] or ompC [STM2267]

45. butanesulfonate transport via diffusion extracellular to periplasm (BUTSO3tex)
   butanesulfonate [extracellular] <=> butanesulfonate [periplasm]
   Genes: phoE [STM0320] or ompF [STM0999] or ompN [STM1473] or ompC [STM2267]

46. Butyrate transport via diffusion extracellular to periplasm (BUTtex)
   Butyrate-n-C40 [extracellular] <=> Butyrate-n-C40 [periplasm]
   Genes: phoE [STM0320] or ompF [STM0999] or ompN [STM1473] or ompC [STM2267]

47. calcium Ca2 transport via diffusion extracellular to periplasm (CA2tex), EC 3.6.3.8
   Calcium [extracellular] <=> Calcium [periplasm]
   Genes: phoE [STM0320] or ompF [STM0999] or ompN [STM1473] or ompC [STM2267]

48. cadmium Cd2 transport via diffusion extracellular to periplasm (CD2tex)
   Cadmium [extracellular] <=> Cadmium [periplasm]
   Genes: phoE [STM0320] or ompF [STM0999] or ompN [STM1473] or ompC [STM2267]

49. L Cysteinylglycine transport via diffusion extracellular to periplasm (CGLYtex)
   Cys-Gly [extracellular] <=> Cys-Gly [periplasm]
   Genes: phoE [STM0320] or ompF [STM0999] or ompN [STM1473] or ompC [STM2267]

50. choline transport via diffusion extracellular to periplasm (CHLtex)
   Choline [extracellular] <=> Choline [periplasm]
   Genes: phoE [STM0320] or ompF [STM0999] or ompN [STM1473] or ompC [STM2267]

51. citrate transport via diffusion extracellular to periplasm (CITtex)
   Citrate [extracellular] <=> Citrate [periplasm]
   Genes: phoE [STM0320] or ompF [STM0999] or ompN [STM1473] or ompC [STM2267]

52. citrate transport via diffusion extracellular to periplasm (ICITtex)
   Isocitrate [extracellular] <=> Isocitrate [periplasm]
   Genes: phoE [STM0320] or ompF [STM0999] or ompN [STM1473] or ompC [STM2267]

53. cisaconitat transport via diffusion extracellular to periplasm (ACONCtex)
   cis-Aconitate [extracellular] <=> cis-Aconitate [periplasm]
   Genes: phoE [STM0320] or ompF [STM0999] or ompN [STM1473] or ompC [STM2267]

54. chloride Cl 1 transport via diffusion extracellular to periplasm (CLtex)
   Chloride [extracellular] <=> Chloride [periplasm]
   Genes: phoE [STM0320] or ompF [STM0999] or ompN [STM1473] or ompC [STM2267]

55. CMP transport via diffusion extracellular to periplasm (CMPtex)
   CMP [extracellular] <=> CMP [periplasm]
   Genes: phoE [STM0320] or ompF [STM0999] or ompN [STM1473] or ompC [STM2267]

56. CO2 transport via diffusion extracellular to periplasm (CO2tex)
   CO2 [extracellular] <=> CO2 [periplasm]
   Genes: phoE [STM0320] or ompF [STM0999] or ompN [STM1473] or ompC [STM2267]

57. cobalt Co2 transport via diffusion extracellular to periplasm (COBALT2tex)
   Co2 [extracellular] <=> Co2 [periplasm]
   Genes: phoE [STM0320] or ompF [STM0999] or ompN [STM1473] or ompC [STM2267]

58. L carnitine transport via diffusion extracellular to periplasm (CRNtex)
   L-Carnitine [extracellular] <=> L-Carnitine [periplasm]
   Genes: phoE [STM0320] or ompF [STM0999] or ompN [STM1473] or ompC [STM2267]

59. cytosine transport via diffusion extracellular to periplasm (CSNtex)
   Cytosine [extracellular] <=> Cytosine [periplasm]
   Genes: phoE [STM0320] or ompF [STM0999] or ompN [STM1473] or ompC [STM2267]

60. copper Cu2 transport via diffusion extracellular to periplasm (CU2tex)
   Cu2 [extracellular] <=> Cu2 [periplasm]
   Genes: ompC [STM2267] or phoE [STM0320] or ompF [STM0999] or ompN [STM1473]

61. copper Cu1 transport via diffusion extracellular to periplasm (CUtex)
   Cu [extracellular] <=> Cu [periplasm]
   Genes: phoE [STM0320] or ompF [STM0999] or ompN [STM1473] or ompC [STM2267]

62. Cyanide transport via diffusion extracellular to periplasm (CYANtex)
   Hydrogen-cyanide [extracellular] <=> Hydrogen-cyanide [periplasm]
   Genes: phoE [STM0320] or ompF [STM0999] or ompN [STM1473] or ompC [STM2267]

63. Cyanate transport via diffusion extracellular to periplasm (CYNTtex)
   Cyanate [extracellular] <=> Cyanate [periplasm]
   Genes: phoE [STM0320] or ompF [STM0999] or ompN [STM1473] or ompC [STM2267]

64. D cysteine transport via diffusion extracellular to periplasm (CYSDtex)
   D-Cysteine [extracellular] <=> D-Cysteine [periplasm]
   Genes: phoE [STM0320] or ompF [STM0999] or ompN [STM1473] or ompC [STM2267]

65. L cysteine transport via diffusion extracellular to periplasm (CYStex)
   L-Cysteine [extracellular] <=> L-Cysteine [periplasm]
   Genes: phoE [STM0320] or ompF [STM0999] or ompN [STM1473] or ompC [STM2267]

66. L cystine transport via diffusion extracellular to periplasm (CYSItex)
   L-Cystine [extracellular] <=> L-Cystine [periplasm]
   Genes: phoE [STM0320] or ompF [STM0999] or ompN [STM1473] or ompC [STM2267]

67. cytidine transport via diffusion extracellular to periplasm (CYTDtex)
   Cytidine [extracellular] <=> Cytidine [periplasm]
   Genes: phoE [STM0320] or ompF [STM0999] or ompN [STM1473] or ompC [STM2267]

68. D Alanine transport via diffusion extracellular to periplasm (DALAtex)
   D-Alanine [extracellular] <=> D-Alanine [periplasm]
   Genes: phoE [STM0320] or ompF [STM0999] or ompN [STM1473] or ompC [STM2267]

69. dAMP transport via diffusion extracellular to periplasm (DAMPtex)
   dAMP [extracellular] <=> dAMP [periplasm]
   Genes: phoE [STM0320] or ompF [STM0999] or ompN [STM1473] or ompC [STM2267]

70. 1 5 Diaminopentane transport via diffusion extracellular to periplasm (DAPtex)
   1-5-Diaminopentane [extracellular] <=> 1-5-Diaminopentane [periplasm]
   Genes: phoE [STM0320] or ompF [STM0999] or ompN [STM1473] or ompC [STM2267]

71. Decanoate transport via diffusion extracellular to periplasm (DCAtex)
   Decanoate-n-C100 [extracellular] <=> Decanoate-n-C100 [periplasm]
   Genes: phoE [STM0320] or ompF [STM0999] or ompN [STM1473] or ompC [STM2267]

72. dCMP transport via diffusion extracellular to periplasm (DCMPtex)
   dCMP [extracellular] <=> dCMP [periplasm]
   Genes: phoE [STM0320] or ompF [STM0999] or ompN [STM1473] or ompC [STM2267]

73. 2 dehydro 3 deoxy D gluconate transport via diffusion extracellular to periplasm (DDGLCNtex)
   2-Dehydro-3-deoxy-D-gluconate [extracellular] <=> 2-Dehydro-3-deoxy-D-gluconate [periplasm]
   Genes: phoE [STM0320] or ompF [STM0999] or ompN [STM1473] or ompC [STM2267]

74. dGMP transport via diffusion extracellular to periplasm (DGMPtex)
   dGMP [extracellular] <=> dGMP [periplasm]
   Genes: phoE [STM0320] or ompF [STM0999] or ompN [STM1473] or ompC [STM2267]

75. deoxyguanosine transport via diffusion extracellular to periplasm (DGSNtex)
   Deoxyguanosine [extracellular] <=> Deoxyguanosine [periplasm]
   Genes: phoE [STM0320] or ompF [STM0999] or ompN [STM1473] or ompC [STM2267]

76. Dihydroxyacetone transport via diffusion extracellular to periplasm (DHAtex)
   Dihydroxyacetone [extracellular] <=> Dihydroxyacetone [periplasm]
   Genes: phoE [STM0320] or ompF [STM0999] or ompN [STM1473] or ompC [STM2267]

77. dIMP transport via diffusion extracellular to periplasm (DIMPtex)
   dIMP [extracellular] <=> dIMP [periplasm]
   Genes: phoE [STM0320] or ompF [STM0999] or ompN [STM1473] or ompC [STM2267]

78. deoxyinosine transport via diffusion extracellular to periplasm (DINStex)
   Deoxyinosine [extracellular] <=> Deoxyinosine [periplasm]
   Genes: phoE [STM0320] or ompF [STM0999] or ompN [STM1473] or ompC [STM2267]

79. Dimethyl sulfoxide transport via diffusion extracellular to periplasm (DMSOtex)
   Dimethyl-sulfoxide [extracellular] <=> Dimethyl-sulfoxide [periplasm]
   Genes: phoE [STM0320] or ompF [STM0999] or ompN [STM1473] or ompC [STM2267]

80. Dimethyl sulfide transport via diffusion extracellular to periplasm (DMStex)
   Dimethyl-sulfide [extracellular] <=> Dimethyl-sulfide [periplasm]
   Genes: phoE [STM0320] or ompF [STM0999] or ompN [STM1473] or ompC [STM2267]

81. dopamine transport via diffusion extracellular to periplasm (DOPAtex)
   Dopamine [extracellular] <=> Dopamine [periplasm]
   Genes: phoE [STM0320] or ompF [STM0999] or ompN [STM1473] or ompC [STM2267]

82. D serine transport via diffusion extracellular to periplasm (DSERtex)
   D-Serine [extracellular] <=> D-Serine [periplasm]
   Genes: phoE [STM0320] or ompF [STM0999] or ompN [STM1473] or ompC [STM2267]

83. dTMP transport via diffusion extracellular to periplasm (DTMPtex)
   dTMP [extracellular] <=> dTMP [periplasm]
   Genes: phoE [STM0320] or ompF [STM0999] or ompN [STM1473] or ompC [STM2267]

84. dUMP transport via diffusion extracellular to periplasm (DUMPtex)
   dUMP [extracellular] <=> dUMP [periplasm]
   Genes: phoE [STM0320] or ompF [STM0999] or ompN [STM1473] or ompC [STM2267]

85. D lactate transport via diffusion extracellular to periplasm (D_LACtex)
   D-Lactate [extracellular] <=> D-Lactate [periplasm]
   Genes: phoE [STM0320] or ompF [STM0999] or ompN [STM1473] or ompC [STM2267]

86. ethanolamine transport via diffusion extracellular (ETHAtex)
   Ethanolamine [extracellular] <=> Ethanolamine [periplasm]
   Genes: phoE [STM0320] or ompF [STM0999] or ompN [STM1473] or ompC [STM2267]

87. ethanesulfonate transport via diffusion extracellular to periplasm (ETHSO3tex)
   ethanesulfonate [extracellular] <=> ethanesulfonate [periplasm]
   Genes: phoE [STM0320] or ompF [STM0999] or ompN [STM1473] or ompC [STM2267]

88. ethanol transport via diffusion extracellular to periplasm (ETOHtex)
   Ethanol [extracellular] <=> Ethanol [periplasm]
   Genes: phoE [STM0320] or ompF [STM0999] or ompN [STM1473] or ompC [STM2267]

89. fructose 6 phosphate transport via diffusion extracellular to periplasm (F6Ptex)
   D-Fructose-6-phosphate [extracellular] <=> D-Fructose-6-phosphate [periplasm]
   Genes: phoE [STM0320] or ompF [STM0999] or ompN [STM1473] or ompC [STM2267]

90. formaldehyde transport via diffusion extracellular to periplasm (FALDtex)
   Formaldehyde [extracellular] <=> Formaldehyde [periplasm]
   Genes: phoE [STM0320] or ompF [STM0999] or ompN [STM1473] or ompC [STM2267]

91. iron II transport via diffusion extracellular to periplasm (FE2tex)
   Fe2 [extracellular] <=> Fe2 [periplasm]
   Genes: phoE [STM0320] or ompF [STM0999] or ompN [STM1473] or ompC [STM2267]

92. iron III transport via diffusion extracellular to periplasm (FE3tex)
   Fe3 [extracellular] <=> Fe3 [periplasm]
   Genes: phoE [STM0320] or ompF [STM0999] or ompN [STM1473] or ompC [STM2267]

93. formate transport via diffusion extracellular to periplasm (FORtex)
   Formate [extracellular] <=> Formate [periplasm]
   Genes: phoE [STM0320] or ompF [STM0999] or ompN [STM1473] or ompC [STM2267]

94. fructoselysine transporter via diffusion extracellular (FRULYStex)
   fructoselysine [extracellular] <=> fructoselysine [periplasm]
   Genes: phoE [STM0320] or ompF [STM0999] or ompN [STM1473] or ompC [STM2267]

95. D fructuronate transport via diffusion extracellular (FRUURtex)
   D-Fructuronate [extracellular] <=> D-Fructuronate [periplasm]
   Genes: phoE [STM0320] or ompF [STM0999] or ompN [STM1473] or ompC [STM2267]

96. D fructose transport via diffusion extracellular to periplasm (FRUtex)
   D-Fructose [extracellular] <=> D-Fructose [periplasm]
   Genes: phoE [STM0320] or ompF [STM0999] or ompN [STM1473] or ompC [STM2267]

97. L fucose transport via diffusion extracellular to periplasm (FUCtex)
   L-Fucose [extracellular] <=> L-Fucose [periplasm]
   Genes: phoE [STM0320] or ompF [STM0999] or ompN [STM1473] or ompC [STM2267]

98. Fumarate transport via diffusion extracellular to periplasm (FUMtex)
   Fumarate [extracellular] <=> Fumarate [periplasm]
   Genes: phoE [STM0320] or ompF [STM0999] or ompN [STM1473] or ompC [STM2267]

99. D glucose 1 phosphate transport via diffusion (G1Ptex)
   D-Glucose-1-phosphate [extracellular] <=> D-Glucose-1-phosphate [periplasm]
   Genes: phoE [STM0320] or ompF [STM0999] or ompN [STM1473] or ompC [STM2267]

100. glycero 3 phosphocholine transport via diffusion extracellular to periplasm (G3PCtex)
   sn-Glycero-3-phosphocholine [extracellular] <=> sn-Glycero-3-phosphocholine [periplasm]
   Genes: phoE [STM0320] or ompF [STM0999] or ompN [STM1473] or ompC [STM2267]

101. glycero 3 phosphoethanolamine transport via diffusion extracellular to periplasm (G3PEtex)
   sn-Glycero-3-phosphoethanolamine [extracellular] <=> sn-Glycero-3-phosphoethanolamine [periplasm]
   Genes: phoE [STM0320] or ompF [STM0999] or ompN [STM1473] or ompC [STM2267]

102. glycerophoglycerol transport via diffusion extracellular to periplasm (G3PGtex)
   Glycerophosphoglycerol [extracellular] <=> Glycerophosphoglycerol [periplasm]
   Genes: phoE [STM0320] or ompF [STM0999] or ompN [STM1473] or ompC [STM2267]

103. glycero 3 phospho 1 inositol transport via diffusion extracellular to periplasm (G3PItex)
   sn-Glycero-3-phospho-1-inositol [extracellular] <=> sn-Glycero-3-phospho-1-inositol [periplasm]
   Genes: phoE [STM0320] or ompF [STM0999] or ompN [STM1473] or ompC [STM2267]

104. glycerophosphserine transport via diffusion extracellular to periplasm (G3PStex)
   Glycerophosphoserine [extracellular] <=> Glycerophosphoserine [periplasm]
   Genes: phoE [STM0320] or ompF [STM0999] or ompN [STM1473] or ompC [STM2267]

105. glucose 6 phosphate transport via diffusion extracellular to periplasm (G6Ptex)
   D-Glucose-6-phosphate [extracellular] <=> D-Glucose-6-phosphate [periplasm]
   Genes: phoE [STM0320] or ompF [STM0999] or ompN [STM1473] or ompC [STM2267]

106. D galactose 1 phosphate transport via diffusion extracellular to periplasm (GAL1Ptex)
   alpha-D-Galactose-1-phosphate [extracellular] <=> alpha-D-Galactose-1-phosphate [periplasm]
   Genes: phoE [STM0320] or ompF [STM0999] or ompN [STM1473] or ompC [STM2267]

107. beta D galactose transport via diffusion extracellular to periplasm (GALBDtex)
   beta-D-Galactose [extracellular] <=> beta-D-Galactose [periplasm]
   Genes: phoE [STM0320] or ompF [STM0999] or ompN [STM1473] or ompC [STM2267]

108. L galactonate transport via diffusion extracellular to periplasm (GALCTNLtex)
   L-Galactonate [extracellular] <=> L-Galactonate [periplasm]
   Genes: ompC [STM2267] or ompN [STM1473] or ompF [STM0999] or phoE [STM0320]

109. D galactonate transport via diffusion extracellular to periplasm (GALCTNtex)
   D-Galactonate [extracellular] <=> D-Galactonate [periplasm]
   Genes: phoE [STM0320] or ompF [STM0999] or ompN [STM1473] or ompC [STM2267]

110. D galactarte transport via diffusion extracellular to periplasm (GALCTtex)
   D-Galactarate [extracellular] <=> D-Galactarate [periplasm]
   Genes: phoE [STM0320] or ompF [STM0999] or ompN [STM1473] or ompC [STM2267]

111. Galactitol transport via diffusion extracellular to periplasm (GALTtex)
   Galactitol [extracellular] <=> Galactitol [periplasm]
   Genes: phoE [STM0320] or ompF [STM0999] or ompN [STM1473] or ompC [STM2267]

112. D galacturonate transport via diffusion extracellular to periplasm (GALURtex)
   D-Galacturonate [extracellular] <=> D-Galacturonate [periplasm]
   Genes: phoE [STM0320] or ompF [STM0999] or ompN [STM1473] or ompC [STM2267]

113. D galactose transport via diffusion extracellular to periplasm (GALtex)
   D-Galactose [extracellular] <=> D-Galactose [periplasm]
   Genes: phoE [STM0320] or ompF [STM0999] or ompN [STM1473] or ompC [STM2267]

114. D glucosamine 6 phosphate transport via diffusion extracellular to periplasm (GAMAN6Ptex)
   D-Glucosamine-6-phosphate [extracellular] <=> D-Glucosamine-6-phosphate [periplasm]
   Genes: phoE [STM0320] or ompF [STM0999] or ompN [STM1473] or ompC [STM2267]

115. D glucosamine transport via diffusion extracellular to periplasm (GAMtex)
   D-Glucosamine [extracellular] <=> D-Glucosamine [periplasm]
   Genes: phoE [STM0320] or ompF [STM0999] or ompN [STM1473] or ompC [STM2267]

116. gamma butyrobetaine transport via diffusion extracellular to periplasm (GBBTNtex)
   gamma-butyrobetaine [extracellular] <=> gamma-butyrobetaine [periplasm]
   Genes: phoE [STM0320] or ompF [STM0999] or ompN [STM1473] or ompC [STM2267]

117. GDP transport via diffusion extracellular to periplasm (GDPtex)
   GDP [extracellular] <=> GDP [periplasm]
   Genes: phoE [STM0320] or ompN [STM1473] or ompC [STM2267] or ompF [STM0999]

118. D gluconate transport via diffusion extracellular to periplasm (GLCNtex)
   D-Gluconate [extracellular] <=> D-Gluconate [periplasm]
   Genes: phoE [STM0320] or ompF [STM0999] or ompN [STM1473] or ompC [STM2267]

119. D glucarate transport via diffusion extracellular to periplasm (GLCRtex)
   D-Glucarate [extracellular] <=> D-Glucarate [periplasm]
   Genes: phoE [STM0320] or ompF [STM0999] or ompN [STM1473] or ompC [STM2267]

120. D glucuronate 1 phosphate transport via diffusion extracellular to periplasm (GLCUR1Ptex)
   D-Glucuronate-1-phosphate [extracellular] <=> D-Glucuronate-1-phosphate [periplasm]
   Genes: phoE [STM0320] or ompF [STM0999] or ompN [STM1473] or ompC [STM2267]

121. D glucuronat transport via diffusion extracellular to periplasm (GLCURtex)
   D-Glucuronate [extracellular] <=> D-Glucuronate [periplasm]
   Genes: phoE [STM0320] or ompF [STM0999] or ompN [STM1473] or ompC [STM2267]

122. glucose transport via diffusion extracellular to periplasm (GLCtex)
   D-Glucose [extracellular] <=> D-Glucose [periplasm]
   Genes: phoE [STM0320] or ompF [STM0999] or ompN [STM1473] or ompC [STM2267]

123. L glutamine transport via diffusion extracellular to periplasm (GLNtex)
   L-Glutamine [extracellular] <=> L-Glutamine [periplasm]
   Genes: ompF [STM0999] or ompN [STM1473] or ompC [STM2267] or phoE [STM0320]

124. L glutamate transport via diffusion extracellular to periplasm (GLUtex)
   L-Glutamate [extracellular] <=> L-Glutamate [periplasm]
   Genes: phoE [STM0320] or ompF [STM0999] or ompN [STM1473] or ompC [STM2267]

125. Glyceraldehyde transport via diffusion extracellular to periplasm (GLYALDtex)
   D-Glyceraldehyde [extracellular] <=> D-Glyceraldehyde [periplasm]
   Genes: phoE [STM0320] or ompF [STM0999] or ompN [STM1473] or ompC [STM2267]

126. Glycine betaine transport via diffusion extracellular to periplasm (GLYBtex)
   Glycine-betaine [extracellular] <=> Glycine-betaine [periplasm]
   Genes: phoE [STM0320] or ompF [STM0999] or ompN [STM1473] or ompC [STM2267]

127. Glycerol 2 phosphate transport via diffusion extracellular to periplasm (GLYC2Ptex)
   Glycerol-2-phosphate [extracellular] <=> Glycerol-2-phosphate [periplasm]
   Genes: phoE [STM0320] or ompF [STM0999] or ompN [STM1473] or ompC [STM2267]

128. Glycerol 3 phosphate transport via diffusion extracellular to periplasm (GLYC3Ptex)
   Glycerol-3-phosphate [extracellular] <=> Glycerol-3-phosphate [periplasm]
   Genes: phoE [STM0320] or ompF [STM0999] or ompN [STM1473] or ompC [STM2267]

129. D glycerate transport via diffusion extracellular to periplasm (GLYCAtex)
   R-Glycerate [extracellular] <=> R-Glycerate [periplasm]
   Genes: phoE [STM0320] or ompF [STM0999] or ompN [STM1473] or ompC [STM2267]

130. glycolate transport via diffusion extracellular to periplasm (GLYCLTtex)
   Glycolate [extracellular] <=> Glycolate [periplasm]
   Genes: phoE [STM0320] or ompF [STM0999] or ompN [STM1473] or ompC [STM2267]

131. glycerol transport via diffusion extracellular to periplasm (GLYCtex)
   Glycerol [extracellular] <=> Glycerol [periplasm]
   Genes: phoE [STM0320] or ompF [STM0999] or ompN [STM1473] or ompC [STM2267]

132. Glycine transport via diffusion extracellular to periplasm (GLYtex)
   Glycine [extracellular] <=> Glycine [periplasm]
   Genes: phoE [STM0320] or ompF [STM0999] or ompN [STM1473] or ompC [STM2267]

133. GMP transport via diffusion extracellular to periplasm (GMPtex)
   GMP [extracellular] <=> GMP [periplasm]
   Genes: phoE [STM0320] or ompF [STM0999] or ompN [STM1473] or ompC [STM2267]

134. guanosine transport via diffusion extracellular to periplasm (GSNtex)
   Guanosine [extracellular] <=> Guanosine [periplasm]
   Genes: phoE [STM0320] or ompF [STM0999] or ompN [STM1473] or ompC [STM2267]